Biosynthesis of cofactors - Tritonibacter mobilis (part 1 of 2)
KEGG pathway rmb01240
Organism: Tritonibacter mobilis (Prokaryotes > Bacteria > Alphaproteobacteria > Tritonibacter)
Genes are placed on KEGG's reference pathway by orthology. The organism may not use every step.
Class: Pathway map

[Cobalamin biosynthesis, aerobic, uroporphyrinogen III => precorrin 2 => cobyrinate a,c-diamide (module M00925, complete in this genome)]
1) Uroporphyrinogen III => Precorrin 2. 2 S-Adenosyl-L-methionine + Uroporphyrinogen III <=> 2 S-Adenosyl-L-homocysteine + Precorrin 2 (R03194, EC 2.1.1.107). Catalysed by uroporphyrin-III C-methyltransferase: K529_002760, K529_005405.
2) Precorrin 2 => Precorrin 3A. S-Adenosyl-L-methionine + Precorrin 2 <=> S-Adenosyl-L-homocysteine + Precorrin 3A + H+ (R03948, EC 2.1.1.130). Catalysed by precorrin-2/cobalt-factor-2 C20-methyltransferase: K529_002795.
3) Precorrin 3A => Precorrin 3B. Precorrin 3A + Oxygen + NADH + H+ <=> Precorrin 3B + NAD+ + H2O (R05217, EC 1.14.13.83). Catalysed by precorrin-3B synthase: K529_002805.
4) Precorrin 3B => Precorrin 4. S-Adenosyl-L-methionine + Precorrin 3B <=> S-Adenosyl-L-homocysteine + Precorrin 4 (R05180, EC 2.1.1.131). Catalysed by precorrin-3B C17-methyltransferase / cobalt-factor III methyltransferase: K529_002790.
5) Precorrin 4 => Precorrin 5. S-Adenosyl-L-methionine + Precorrin 4 <=> S-Adenosyl-L-homocysteine + Precorrin 5 (R05181, EC 2.1.1.133). Catalysed by precorrin-4/cobalt-precorrin-4 C11-methyltransferase: K529_002770.
6) Precorrin 5 => Precorrin 6X. Precorrin 6X + Acetate + S-Adenosyl-L-homocysteine <=> Precorrin 5 + S-Adenosyl-L-methionine + H2O (R05219, EC 2.1.1.152). Catalysed by precorrin-6A synthase: K529_002740.
7) Precorrin 6X => Precorrin 6Y. Precorrin 6Y + NADP+ <=> Precorrin 6X + NADPH + H+ (R05150, EC 1.3.1.54). Catalysed by precorrin-6A/cobalt-precorrin-6A reductase: K529_002785.
8) Precorrin 6Y => Precorrin 8X. 2 S-Adenosyl-L-methionine + Precorrin 6Y <=> 2 S-Adenosyl-L-homocysteine + Precorrin 8X + CO2 (R05149, EC 2.1.1.132). Catalysed by precorrin-6B C5,15-methyltransferase / cobalt-precorrin-6B C5,C15-methyltransferase: K529_002780.
9) Precorrin 8X <=> Hydrogenobyrinate (R05177, EC 5.4.99.61). Catalysed by precorrin-8X/cobalt-precorrin-8 methylmutase: cobH (K529_002800).
10) Hydrogenobyrinate => Hydrogenobyrinate a,c diamide. Hydrogenobyrinate + 2 L-Glutamine + 2 ATP + 2 H2O <=> Hydrogenobyrinate a,c diamide + 2 Orthophosphate + 2 L-Glutamate + 2 ADP (R05224, EC 6.3.5.9). Catalysed by cobyrinic acid a,c-diamide synthase: K529_002765.
11) Hydrogenobyrinate a,c diamide => Cob(II)yrinate a,c diamide. Hydrogenobyrinate a,c diamide + Cobalt ion + ATP + H2O <=> Cob(II)yrinate a,c diamide + Orthophosphate + ADP + H+ (R05227, EC 6.6.1.2). Catalysed by cobaltochelatase CobN: cobN (K529_002810); cobaltochelatase CobS: K529_010155; cobaltochelatase CobT: K529_010160.

[Cobalamin biosynthesis, cobyrinate a,c-diamide => cobalamin (module M00122, complete in this genome)]
1) Cob(II)yrinate a,c diamide => Adenosyl cobyrinate a,c diamide. 2 ATP + 2 Cob(II)yrinate a,c diamide + [Reduced NADPH---hemoprotein reductase] <=> 2 Triphosphate + 2 Adenosyl cobyrinate a,c diamide + [Oxidized NADPH---hemoprotein reductase] (R12184, EC 2.5.1.17). Catalysed by cob(I)alamin adenosyltransferase: K529_000800; cob(I)alamin adenosyltransferase: K529_002825.
2) Adenosyl cobyrinate a,c diamide => Adenosyl cobyrinate hexaamide. Adenosyl cobyrinate a,c diamide + 4 L-Glutamine + 4 ATP + 4 H2O <=> Adenosyl cobyrinate hexaamide + 4 L-Glutamate + 4 Orthophosphate + 4 ADP (R05225, EC 6.3.5.10). Catalysed by adenosylcobyric acid synthase: K529_004125.
3) Adenosyl cobyrinate hexaamide => Adenosyl cobinamide. ATP + Adenosyl cobyrinate hexaamide + (R)-1-Aminopropan-2-ol <=> ADP + Orthophosphate + Adenosyl cobinamide (R07302, EC 6.3.1.10). Catalysed by cobalamin biosynthesis protein CobC: K529_012415; adenosylcobinamide-phosphate synthase: K529_012420.
4) Adenosyl cobinamide => Adenosyl cobinamide phosphate. Adenosyl cobinamide + ATP <=> Adenosyl cobinamide phosphate + ADP (R05221, EC 2.7.1.156). Catalysed by adenosylcobinamide kinase / adenosylcobinamide-phosphate guanylyltransferase: K529_002050. Alternatively: Adenosyl cobinamide + GTP <=> Adenosyl cobinamide phosphate + GDP (R06558, EC 2.7.1.156). Catalysed by adenosylcobinamide kinase / adenosylcobinamide-phosphate guanylyltransferase: K529_002050.
- Alternative to steps 3-4: Adenosyl cobyrinate hexaamide => Adenosyl cobinamide phosphate. Adenosyl cobyrinate hexaamide + D-1-Aminopropan-2-ol O-phosphate + ATP <=> Adenosyl cobinamide phosphate + ADP + Orthophosphate (R06529, EC 6.3.1.10). Catalysed by cobalamin biosynthesis protein CobC: K529_012415; adenosylcobinamide-phosphate synthase: K529_012420.
5) Adenosyl cobinamide phosphate => Adenosine-GDP-cobinamide. Adenosyl cobinamide phosphate + GTP <=> Adenosine-GDP-cobinamide + Diphosphate (R05222, EC 2.7.7.62). Catalysed by adenosylcobinamide kinase / adenosylcobinamide-phosphate guanylyltransferase: K529_002050.
6) New starting compound: Dimethylbenzimidazole => N1-(5-Phospho-alpha-D-ribosyl)-5,6-dimethylbenzimidazole. Nicotinate D-ribonucleotide + Dimethylbenzimidazole <=> Nicotinate + N1-(5-Phospho-alpha-D-ribosyl)-5,6-dimethylbenzimidazole + H+ (R04148, EC 2.4.2.21). Catalysed by nicotinate-nucleotide--dimethylbenzimidazole phosphoribosyltransferase: K529_010500.
7) N1-(5-Phospho-alpha-D-ribosyl)-5,6-dimethylbenzimidazole => alpha-Ribazole. N1-(5-Phospho-alpha-D-ribosyl)-5,6-dimethylbenzimidazole + H2O <=> alpha-Ribazole + Orthophosphate (R04594, EC 3.1.3.73). Catalysed by alpha-ribazole phosphatase: K529_002045.
8) Adenosine-GDP-cobinamide + alpha-Ribazole => Cobamide coenzyme. Cobamide coenzyme + GMP <=> Adenosine-GDP-cobinamide + alpha-Ribazole (R05223, EC 2.7.8.26). Catalysed by adenosylcobinamide-GDP ribazoletransferase: K529_010505.

[NAD biosynthesis, aspartate => quinolinate => NAD (module M00115, complete in this genome)]
1) L-Aspartate => Iminoaspartate. L-Aspartate + Oxygen <=> Iminoaspartate + Hydrogen peroxide (R00481, EC 1.4.3.16). Catalysed by L-aspartate oxidase: K529_002615. Alternatively: L-Aspartate + NAD+ <=> Iminoaspartate + NADH + H+ (R07410, EC 1.4.1.21). Catalysed by aspartate dehydrogenase: K529_015830. Alternatively: L-Aspartate + NADP+ <=> Iminoaspartate + NADPH + H+ (R07407, EC 1.4.1.21). Catalysed by aspartate dehydrogenase: K529_015830.
2) Iminoaspartate => Quinolinate. Quinolinate + 2 H2O + Orthophosphate <=> Iminoaspartate + Glycerone phosphate (R04292, EC 2.5.1.72). Catalysed by quinolinate synthase: K529_002610.
3) Quinolinate => Nicotinate D-ribonucleotide. Nicotinate D-ribonucleotide + Diphosphate + CO2 <=> Quinolinate + 5-Phospho-alpha-D-ribose 1-diphosphate (R03348, EC 2.4.2.19). Catalysed by nicotinate-nucleotide pyrophosphorylase (carboxylating): K529_002620.
4) Nicotinate D-ribonucleotide => Deamino-NAD+. ATP + Nicotinate D-ribonucleotide <=> Diphosphate + Deamino-NAD+ (R03005, EC 2.7.7.18). Catalysed by nicotinate-nucleotide adenylyltransferase: K529_002565.
5) Deamino-NAD+ => NAD+. ATP + Deamino-NAD+ + Ammonia <=> AMP + Diphosphate + NAD+ (R00189, EC 6.3.1.5). Catalysed by NAD+ synthase: K529_002455.

[Pyrimidine ribonucleotide biosynthesis, UMP => UDP/UTP,CDP/CTP (module M00052, complete in this genome)]
1) UMP <=> UDP. ATP + UMP <=> ADP + UDP (R00158, EC 2.7.4.22). Catalysed by uridylate kinase: pyrH (K529_006505).
2) UDP <=> UTP. ATP + UDP <=> ADP + UTP (R00156, EC 2.7.4.6). Catalysed by nucleoside-diphosphate kinase: ndk (K529_008610).
3) UTP => CTP. ATP + UTP + Ammonia <=> ADP + Orthophosphate + CTP (R00571, EC 6.3.4.2). Catalysed by CTP synthase: K529_004200. Alternatively: ATP + UTP + L-Glutamine + H2O <=> ADP + Orthophosphate + CTP + L-Glutamate (R00573, EC 6.3.4.2). Catalysed by CTP synthase: K529_004200.
4) CTP <=> CDP. ATP + CDP <=> ADP + CTP (R00570, EC 2.7.4.6). Catalysed by nucleoside-diphosphate kinase: ndk.

[Coenzyme A biosynthesis, pantothenate => CoA (module M00120, complete in this genome)]
1) Pantothenate => D-4'-Phosphopantothenate. ATP + Pantothenate <=> ADP + D-4'-Phosphopantothenate (R03018, EC 2.7.1.33). Catalysed by type III pantothenate kinase: K529_009520.
2) D-4'-Phosphopantothenate => (R)-4'-Phosphopantothenoyl-L-cysteine. CTP + D-4'-Phosphopantothenate + L-Cysteine <=> CMP + Diphosphate + (R)-4'-Phosphopantothenoyl-L-cysteine (R04231, EC 6.3.2.5). Catalysed by phosphopantothenoylcysteine decarboxylase / phosphopantothenate---cysteine ligase: K529_002065.
3) (R)-4'-Phosphopantothenoyl-L-cysteine => Pantetheine 4'-phosphate. (R)-4'-Phosphopantothenoyl-L-cysteine <=> Pantetheine 4'-phosphate + CO2 (R03269, EC 4.1.1.36). Catalysed by phosphopantothenoylcysteine decarboxylase / phosphopantothenate---cysteine ligase: K529_002065.
4) Pantetheine 4'-phosphate => Dephospho-CoA. ATP + Pantetheine 4'-phosphate <=> Diphosphate + Dephospho-CoA (R03035, EC 2.7.7.3). Catalysed by pantetheine-phosphate adenylyltransferase: K529_007840.
5) Dephospho-CoA => CoA. ATP + Dephospho-CoA <=> ADP + CoA (R00130, EC 2.7.1.24). Catalysed by dephospho-CoA kinase: K529_014560.

[Molybdenum cofactor biosynthesis, GTP => molybdenum cofactor (module M00880, complete in this genome)]
1) GTP => (8S)-3',8-Cyclo-7,8-dihydroguanosine 5'-triphosphate. GTP + S-Adenosyl-L-methionine + Reduced acceptor <=> (8S)-3',8-Cyclo-7,8-dihydroguanosine 5'-triphosphate + 5'-Deoxyadenosine + L-Methionine + Acceptor (R09394, EC 4.1.99.22). Catalysed by GTP 3',8-cyclase: K529_009720.
2) (8S)-3',8-Cyclo-7,8-dihydroguanosine 5'-triphosphate => Precursor Z. (8S)-3',8-Cyclo-7,8-dihydroguanosine 5'-triphosphate + H2O <=> Precursor Z + Diphosphate (R11372, EC 4.6.1.17). Catalysed by cyclic pyranopterin monophosphate synthase: moaC (K529_007695).
3) Precursor Z => Molybdopterin. Precursor Z + 2 Thiocarboxy-[sulfur-carrier protein] <=> Molybdopterin + 2 Sulfur-carrier protein (R09395, EC 2.8.1.12). Catalysed by molybdopterin synthase catalytic subunit: K529_020330.
4) Molybdopterin => Adenylated molybdopterin. ATP + Molybdopterin <=> Diphosphate + Adenylated molybdopterin (R09726, EC 2.7.7.75). Catalysed by molybdopterin adenylyltransferase: K529_020430.
5) Adenylated molybdopterin => Molybdoenzyme molybdenum cofactor. Adenylated molybdopterin + Molybdate <=> Molybdoenzyme molybdenum cofactor + AMP + H2O (R09735, EC 2.10.1.1). Catalysed by molybdopterin molybdotransferase: K529_007700, K529_020525.

[Adenine ribonucleotide biosynthesis, IMP => ADP,ATP (module M00049, complete in this genome)]
1) IMP => N6-(1,2-Dicarboxyethyl)-AMP. GTP + IMP + L-Aspartate <=> GDP + Orthophosphate + N6-(1,2-Dicarboxyethyl)-AMP (R01135, EC 6.3.4.4). Catalysed by adenylosuccinate synthase: K529_004225.
2) N6-(1,2-Dicarboxyethyl)-AMP => AMP. N6-(1,2-Dicarboxyethyl)-AMP <=> Fumarate + AMP (R01083, EC 4.3.2.2). Catalysed by adenylosuccinate lyase: K529_008320.
3) AMP => ADP. ATP + AMP <=> 2 ADP (R00127, EC 2.7.4.3). Catalysed by adenylate kinase: K529_001115, K529_006130.
4) ADP => ATP. ATP + NDP <=> ADP + Nucleoside triphosphate (R00331, EC 2.7.4.6). Catalysed by nucleoside-diphosphate kinase: ndk.

[C1-unit interconversion, prokaryotes (module M00140, complete in this genome)]
1) Tetrahydrofolate => 5,10-Methylenetetrahydrofolate. 5,10-Methylenetetrahydrofolate + Glycine + H2O <=> Tetrahydrofolate + L-Serine (R00945, EC 2.1.2.1). Catalysed by glycine hydroxymethyltransferase: glyA (K529_005650).
2) 5,10-Methylenetetrahydrofolate <=> 5,10-Methenyltetrahydrofolate. 5,10-Methylenetetrahydrofolate + NADP+ <=> 5,10-Methenyltetrahydrofolate + NADPH (R01220, EC 1.5.1.5). Catalysed by methylenetetrahydrofolate dehydrogenase (NADP+) / methenyltetrahydrofolate cyclohydrolase: K529_011245.
3) 5,10-Methenyltetrahydrofolate <=> 10-Formyltetrahydrofolate. 5,10-Methenyltetrahydrofolate + H2O <=> 10-Formyltetrahydrofolate + H+ (R01655, EC 3.5.4.9). Catalysed by methylenetetrahydrofolate dehydrogenase (NADP+) / methenyltetrahydrofolate cyclohydrolase: K529_011245.
4) 10-Formyltetrahydrofolate => Tetrahydrofolate. Tetrahydrofolate + Formate + ATP <=> ADP + Orthophosphate + 10-Formyltetrahydrofolate (R00943, EC 6.3.4.3). Catalysed by formate--tetrahydrofolate ligase: K529_011255.

[Glutathione biosynthesis, glutamate => glutathione (module M00118, complete in this genome)]
1) L-Glutamate => gamma-L-Glutamyl-L-cysteine. ATP + L-Glutamate + L-Cysteine <=> ADP + Orthophosphate + gamma-L-Glutamyl-L-cysteine (R00894, EC 6.3.2.2). Catalysed by glutamate---cysteine ligase: K529_020370.
2) gamma-L-Glutamyl-L-cysteine => Glutathione. ATP + gamma-L-Glutamyl-L-cysteine + Glycine <=> ADP + Orthophosphate + Glutathione (R00497, EC 6.3.2.3). Catalysed by glutathione synthase: K529_002025.

[Lipoic acid biosynthesis, plants and bacteria, octanoyl-ACP => dihydrolipoyl-E2/H (module M00881, complete in this genome)]
1) Octanoyl-[acp] => [Lipoyl-carrier protein E2]-N6-octanoyl-L-lysine. Reaction R12427. No gene is listed for this step.
2) [Lipoyl-carrier protein E2]-N6-octanoyl-L-lysine => Enzyme N6-(dihydrolipoyl)lysine. [Lipoyl-carrier protein E2]-N6-octanoyl-L-lysine + [Fe-S] cluster scaffold protein carrying a [4Fe-4S]2+ cluster + 2 S-Adenosyl-L-methionine + 2 Reduced [2Fe-2S] ferredoxin + 8 H+ <=> Enzyme N6-(dihydrolipoyl)lysine + [Fe-S] cluster scaffold protein + 2 Hydrogen sulfide + 4 Fe2+ + 2 L-Methionine + 2 5'-Deoxyadenosine + 2 Oxidized [2Fe-2S] ferredoxin (R12423, EC 2.8.1.8). Catalysed by lipoyl synthase: K529_006715.
3) From the substrate of step 1: Octanoyl-[acp] => [Glycine cleavage system H]-N6-octanoyl-L-lysine. Reaction R12428. No gene is listed for this step.
4) [Glycine cleavage system H]-N6-octanoyl-L-lysine => Dihydrolipoylprotein. [Glycine cleavage system H]-N6-octanoyl-L-lysine + [Fe-S] cluster scaffold protein carrying a [4Fe-4S]2+ cluster + 2 S-Adenosyl-L-methionine + 2 Reduced [2Fe-2S] ferredoxin + 8 H+ <=> Dihydrolipoylprotein + [Fe-S] cluster scaffold protein + 2 Hydrogen sulfide + 4 Fe2+ + 2 L-Methionine + 2 5'-Deoxyadenosine + 2 Oxidized [2Fe-2S] ferredoxin (R12424, EC 2.8.1.8). Catalysed by lipoyl synthase: K529_006715.

[Heme biosynthesis, plants and bacteria, glutamate => heme (module M00121, partly present)]
1) L-Glutamate => L-Glutamyl-tRNA(Glu). tRNA(Glu) + L-Glutamate + ATP <=> L-Glutamyl-tRNA(Glu) + Diphosphate + AMP (R05578, EC 6.1.1.17). Catalysed by glutamyl-tRNA synthetase: K529_002470, K529_007715.
2) L-Glutamyl-tRNA(Glu) => (S)-4-Amino-5-oxopentanoate. Reaction R04109. No gene is listed for this step.
3) (S)-4-Amino-5-oxopentanoate => 5-Aminolevulinate. 5-Aminolevulinate <=> (S)-4-Amino-5-oxopentanoate (R02272, EC 5.4.3.8). Catalysed by glutamate-1-semialdehyde 2,1-aminomutase: K529_016650.
4) 5-Aminolevulinate => Porphobilinogen. 2 5-Aminolevulinate <=> Porphobilinogen + 2 H2O (R00036, EC 4.2.1.24). Catalysed by porphobilinogen synthase: K529_006815.
5) Porphobilinogen => Hydroxymethylbilane. 4 Porphobilinogen + H2O <=> Hydroxymethylbilane + 4 Ammonia (R00084, EC 2.5.1.61). Catalysed by hydroxymethylbilane synthase: K529_012120.
6) Hydroxymethylbilane => Uroporphyrinogen III. Hydroxymethylbilane <=> Uroporphyrinogen III + H2O (R03165, EC 4.2.1.75). Catalysed by uroporphyrinogen-III synthase: K529_014400.
7) Uroporphyrinogen III => Coproporphyrinogen III. Uroporphyrinogen III <=> Coproporphyrinogen III + 4 CO2 (R03197, EC 4.1.1.37). Catalysed by uroporphyrinogen decarboxylase: K529_012115.
8) Coproporphyrinogen III => Protoporphyrinogen IX. Coproporphyrinogen III + Oxygen <=> Protoporphyrinogen IX + 2 CO2 + 2 H2O (R03220, EC 1.3.3.3). Catalysed by coproporphyrinogen III oxidase: K529_012135. Alternatively: Coproporphyrinogen III + 2 S-Adenosyl-L-methionine <=> Protoporphyrinogen IX + 2 CO2 + 2 L-Methionine + 2 5'-Deoxyadenosine (R06895, EC 1.3.98.3). Catalysed by oxygen-independent coproporphyrinogen III oxidase: K529_012235, K529_017385.
9) Protoporphyrinogen IX => Protoporphyrin. Protoporphyrinogen IX + 3 Acceptor <=> Protoporphyrin + 3 Reduced acceptor (R12605, EC 1.3.99.-). Catalysed by protoporphyrinogen IX oxidase: K529_014575.
10) Protoporphyrin => Heme. Protoporphyrin + Fe2+ <=> Heme + 2 H+ (R00310, EC 4.98.1.1). Catalysed by protoporphyrin/coproporphyrin ferrochelatase: hemH (K529_014765).

[Cobalamin biosynthesis, anaerobic, uroporphyrinogen III => sirohydrochlorin => cobyrinate a,c-diamide (module M00924, partly present)]
1) Uroporphyrinogen III => Precorrin 2. Reaction R03194 (K529_002760, K529_005405), as in step 1 of module M00925.
2) Precorrin 2 => Sirohydrochlorin. Reaction R03947. No gene is listed for this step.
3) Sirohydrochlorin => Cobalt-sirohydrochlorin. Reaction R05807. No gene is listed for this step.
4) Cobalt-sirohydrochlorin => Cobalt-factor III. Cobalt-sirohydrochlorin + S-Adenosyl-L-methionine <=> Cobalt-factor III + S-Adenosyl-L-homocysteine (R05808, EC 2.1.1.151). Catalysed by precorrin-2/cobalt-factor-2 C20-methyltransferase: K529_002795.
5) Cobalt-factor III => Cobalt-precorrin 4. S-Adenosyl-L-methionine + Cobalt-factor III + Reduced acceptor <=> S-Adenosyl-L-homocysteine + Cobalt-precorrin 4 + Acceptor (R11580, EC 2.1.1.272). Catalysed by precorrin-3B C17-methyltransferase / cobalt-factor III methyltransferase: K529_002790.
6) Cobalt-precorrin 4 => Cobalt-precorrin 5A. Cobalt-precorrin 4 + S-Adenosyl-L-methionine <=> Cobalt-precorrin 5A + S-Adenosyl-L-homocysteine (R05810, EC 2.1.1.271). Catalysed by precorrin-4/cobalt-precorrin-4 C11-methyltransferase: K529_002770.
7) Cobalt-precorrin 5A => Cobalt-precorrin 5B. Cobalt-precorrin 5A + H2O <=> Cobalt-precorrin 5B + Acetaldehyde (R07772, EC 3.7.1.12). Catalysed by cobalt-precorrin 5A hydrolase: K529_002775.
8) Cobalt-precorrin 5B => Cobalt-precorrin 6. Reaction R07773. No gene is listed for this step.
9) Cobalt-precorrin 6 => Cobalt-dihydro-precorrin 6. Cobalt-precorrin 6 + NADH + H+ <=> Cobalt-dihydro-precorrin 6 + NAD+ (R05812, EC 1.3.1.106). Catalysed by precorrin-6A/cobalt-precorrin-6A reductase: K529_002785.
10) Cobalt-dihydro-precorrin 6 => Cobalt-precorrin 7. Cobalt-dihydro-precorrin 6 + S-Adenosyl-L-methionine <=> Cobalt-precorrin 7 + S-Adenosyl-L-homocysteine + CO2 (R07774, EC 2.1.1.196). Catalysed by precorrin-6B C5,15-methyltransferase / cobalt-precorrin-6B C5,C15-methyltransferase: K529_002780.
11) Cobalt-precorrin 7 => Cobalt-precorrin 8. Cobalt-precorrin 7 + S-Adenosyl-L-methionine <=> Cobalt-precorrin 8 + S-Adenosyl-L-homocysteine (R07775, EC 2.1.1.289). Catalysed by precorrin-6B C5,15-methyltransferase / cobalt-precorrin-6B C5,C15-methyltransferase: K529_002780.
12) Cobalt-precorrin 8 <=> Cobyrinate (R05814, EC 5.4.99.60). Catalysed by precorrin-8X/cobalt-precorrin-8 methylmutase: cobH.
13) Cobyrinate => Cob(II)yrinate a,c diamide. Cobyrinate + 2 L-Glutamine + 2 ATP + 2 H2O <=> Cob(II)yrinate a,c diamide + 2 L-Glutamate + 2 ADP + 2 Orthophosphate (R05815, EC 6.3.5.11). Catalysed by cobyrinic acid a,c-diamide synthase: K529_002765.

[Riboflavin biosynthesis, plants and bacteria, GTP => riboflavin/FMN/FAD (module M00125, partly present)]
1) GTP => 2,5-Diamino-6-(5-phospho-D-ribosylamino)pyrimidin-4(3H)-one. GTP + 4 H2O <=> Formate + 2,5-Diamino-6-(5-phospho-D-ribosylamino)pyrimidin-4(3H)-one + 2 Orthophosphate (R00425, EC 3.5.4.25). Catalysed by GTP cyclohydrolase II: K529_000305; 3,4-dihydroxy 2-butanone 4-phosphate synthase / GTP cyclohydrolase II: K529_003255.
2) 2,5-Diamino-6-(5-phospho-D-ribosylamino)pyrimidin-4(3H)-one => 5-Amino-6-(5'-phosphoribosylamino)uracil. 2,5-Diamino-6-(5-phospho-D-ribosylamino)pyrimidin-4(3H)-one + H2O <=> 5-Amino-6-(5'-phosphoribosylamino)uracil + Ammonia (R03459, EC 3.5.4.26). Catalysed by diaminohydroxyphosphoribosylaminopyrimidine deaminase / 5-amino-6-(5-phosphoribosylamino)uracil reductase: K529_003225.
3) 5-Amino-6-(5'-phosphoribosylamino)uracil => 5-Amino-6-(5'-phospho-D-ribitylamino)uracil. 5-Amino-6-(5'-phospho-D-ribitylamino)uracil + NADP+ <=> 5-Amino-6-(5'-phosphoribosylamino)uracil + NADPH + H+ (R03458, EC 1.1.1.193). Catalysed by diaminohydroxyphosphoribosylaminopyrimidine deaminase / 5-amino-6-(5-phosphoribosylamino)uracil reductase: K529_003225.
4) 5-Amino-6-(5'-phospho-D-ribitylamino)uracil => 5-Amino-6-(1-D-ribitylamino)uracil. Reaction R07280. No gene is listed for this step.
5) New starting compound: D-Ribulose 5-phosphate => L-3,4-Dihydroxybutan-2-one 4-phosphate. D-Ribulose 5-phosphate <=> L-3,4-Dihydroxybutan-2-one 4-phosphate + Formate (R07281, EC 4.1.99.12). Catalysed by 3,4-dihydroxy 2-butanone 4-phosphate synthase / GTP cyclohydrolase II: K529_003255.
6) 5-Amino-6-(1-D-ribitylamino)uracil + L-3,4-Dihydroxybutan-2-one 4-phosphate => 6,7-Dimethyl-8-(D-ribityl)lumazine. 5-Amino-6-(1-D-ribitylamino)uracil + L-3,4-Dihydroxybutan-2-one 4-phosphate <=> 6,7-Dimethyl-8-(D-ribityl)lumazine + 2 H2O + Orthophosphate (R04457, EC 2.5.1.78). Catalysed by 6,7-dimethyl-8-ribityllumazine synthase: K529_003260, K529_020020.
7) 6,7-Dimethyl-8-(D-ribityl)lumazine => Riboflavin. 2 6,7-Dimethyl-8-(D-ribityl)lumazine <=> Riboflavin + 5-Amino-6-(1-D-ribitylamino)uracil (R00066, EC 2.5.1.9). Catalysed by riboflavin synthase: K529_003245.
8) Riboflavin => FMN. ATP + Riboflavin <=> ADP + FMN (R00549, EC 2.7.1.26). Catalysed by riboflavin kinase / FMN adenylyltransferase: K529_003510.
9) FMN => FAD. ATP + FMN <=> Diphosphate + FAD (R00161, EC 2.7.7.2). Catalysed by riboflavin kinase / FMN adenylyltransferase: K529_003510.

[Pimeloyl-ACP biosynthesis, BioC-BioH pathway, malonyl-ACP => pimeloyl-ACP (module M00572, partly present)]
1) Malonyl-[acyl-carrier protein] => Malonyl-[acp] methyl ester. Reaction R09543. No gene is listed for this step.
2) Malonyl-[acp] methyl ester => 3-Ketoglutaryl-[acp] methyl ester. Malonyl-[acp] methyl ester + Malonyl-[acyl-carrier protein] <=> 3-Ketoglutaryl-[acp] methyl ester + CO2 + Acyl-carrier protein (R10115, EC 2.3.1.179, 2.3.1.41). Catalysed by 3-oxoacyl-[acyl-carrier-protein] synthase I: K529_018205; 3-oxoacyl-[acyl-carrier-protein] synthase II: K529_008115.
3) 3-Ketoglutaryl-[acp] methyl ester => 3-Hydroxyglutaryl-[acp] methyl ester. 3-Ketoglutaryl-[acp] methyl ester + NADPH + H+ <=> 3-Hydroxyglutaryl-[acp] methyl ester + NADP+ (R10116, EC 1.1.1.100). Catalysed by 3-oxoacyl-[acyl-carrier protein] reductase: K529_005155, K529_008130, K529_008360.
4) 3-Hydroxyglutaryl-[acp] methyl ester => Enoylglutaryl-[acp] methyl ester. 3-Hydroxyglutaryl-[acp] methyl ester <=> Enoylglutaryl-[acp] methyl ester + H2O (R10117, EC 4.2.1.59). Catalysed by 3-hydroxyacyl-[acyl-carrier-protein] dehydratase: K529_006545.
5) Enoylglutaryl-[acp] methyl ester => Glutaryl-[acp] methyl ester. Enoylglutaryl-[acp] methyl ester + NADPH + H+ <=> Glutaryl-[acp] methyl ester + NADP+ (R10118, EC 1.3.1.10). Catalysed by enoyl-[acyl-carrier protein] reductase I: K529_007645, K529_018210.
6) Glutaryl-[acp] methyl ester => 3-Ketopimeloyl-[acp] methyl ester. Glutaryl-[acp] methyl ester + Malonyl-[acyl-carrier protein] <=> 3-Ketopimeloyl-[acp] methyl ester + CO2 + Acyl-carrier protein (R10119, EC 2.3.1.179, 2.3.1.41). Catalysed by 3-oxoacyl-[acyl-carrier-protein] synthase I: K529_018205; 3-oxoacyl-[acyl-carrier-protein] synthase II: K529_008115.
